MEint4252 (celawson87/reverseEcology): Fatty acid biosynthesis
Organism: an organism or community that the file does not name
25 reactions and 15 genes.
The model file names no subsystems; reactions are grouped by the subsystem or pathway that their identifiers have in BiGG, VMH, KEGG or MetaCyc, so a group may be only a fragment of its pathway.

- NADH + H+ + (2E)-Hexadecenoyl-[acp] -> hexadecanoyl-acp + NAD in the cytosol. Hexadecanoyl-[acyl-carrier protein]:malonyl-CoA (EC 1.3.1.9, 2.3.1.86), encoded by MEint4252_CDS_1213.
- CoA + hexadecanoyl-acp <-> ACP + Palmitoyl-CoA in the cytosol. hexadecanoyl-ACP:[acyl-carrier-protein] transferase, encoded by MEint4252_CDS_2301.
- ACP + Malonyl-CoA <-> CoA + Malonyl-acyl-carrierprotein- in the cytosol. malonyl-ACP:[acyl-carrier-protein] transferase (EC 2.3.1.39, 2.3.1.85, 2.3.1.86), encoded by MEint4252_CDS_2301.
- Malonyl-acyl-carrierprotein- + H+ + Butyryl-ACP -> ACP + CO2 + 3-Oxohexanoyl-[acp] in the cytosol. butyryl-[acyl-carrier protein]:malonyl-[acyl-carrier-protein] (EC 2.3.1.179, 2.3.1.180, 2.3.1.41), encoded by MEint4252_CDS_2300 and MEint4252_CDS_2298.
- D-3-Hydroxyhexanoyl-[acp] + NADP <-> H+ + 3-Oxohexanoyl-[acp] + NADPH in the cytosol. (3R)-3-Hydroxyhexanoyl-[acyl-carrier-protein]:NADP+ oxidoreductase (EC 1.1.1.100, 2.3.1.85, 2.3.1.86), encoded by MEint4252_CDS_1373 or MEint4252_CDS_1856 or MEint4252_CDS_1223 or MEint4252_CDS_1220 or MEint4252_CDS_2221 or MEint4252_CDS_2057 or MEint4252_CDS_1868 or MEint4252_CDS_1212 or MEint4252_CDS_2225.
- ACP + Acetyl-CoA <-> CoA + Acetyl-ACP in the cytosol. acetyl-CoA:[acyl-carrier-protein] S-acetyltransferase (EC 2.3.1.179, 2.3.1.180, 2.3.1.38), encoded by MEint4252_CDS_2300 and MEint4252_CDS_2298.
- Malonyl-acyl-carrierprotein- + Acetyl-ACP + H+ -> ACP + CO2 + Acetoacetyl-ACP in the cytosol. Acyl-[acyl-carrier-protein]:malonyl-[acyl-carrier-protein] (EC 2.3.1.179, 2.3.1.180, 2.3.1.41), encoded by MEint4252_CDS_2300 and MEint4252_CDS_2298.
- (R)-3-Hydroxybutanoyl-[acyl-carrier protein] + NADP <-> H+ + Acetoacetyl-ACP + NADPH in the cytosol. (3R)-3-Hydroxybutanoyl-[acyl-carrier protein]:NADP+ oxidoreductase (EC 1.1.1.100, 2.3.1.85, 2.3.1.86), encoded by MEint4252_CDS_1373 or MEint4252_CDS_1856 or MEint4252_CDS_1223 or MEint4252_CDS_1220 or MEint4252_CDS_2221 or MEint4252_CDS_2057 or MEint4252_CDS_1868 or MEint4252_CDS_1212 or MEint4252_CDS_2225.
- Malonyl-acyl-carrierprotein- + Hexanoyl-ACP + H+ -> ACP + CO2 + 3-oxooctanoyl-acp in the cytosol. hexanoyl-[acyl-carrier protein]:malonyl-[acyl-carrier-protein] (EC 2.3.1.179, 2.3.1.180, 2.3.1.41), encoded by MEint4252_CDS_2300 and MEint4252_CDS_2298.
- NADP + (R)-3-Hydroxyoctanoyl-[acyl-carrier protein] <-> H+ + 3-oxooctanoyl-acp + NADPH in the cytosol. (3R)-3-Hydroxyoctanoyl-[acyl-carrier-protein]:NADP+ oxidoreductase (EC 1.1.1.100, 2.3.1.85, 2.3.1.86), encoded by MEint4252_CDS_1373 or MEint4252_CDS_1856 or MEint4252_CDS_1223 or MEint4252_CDS_1220 or MEint4252_CDS_2221 or MEint4252_CDS_2057 or MEint4252_CDS_1868 or MEint4252_CDS_1212 or MEint4252_CDS_2225.
- Malonyl-acyl-carrierprotein- + Dodecanoyl-ACP + H+ -> ACP + CO2 + 3-oxotetradecanoyl-acp in the cytosol. dodecanoyl-[acyl-carrier-protein]:malonyl-[acyl-carrier-protein] (EC 2.3.1.179, 2.3.1.180, 2.3.1.41), encoded by MEint4252_CDS_2300 and MEint4252_CDS_2298.
- NADP + HMA <-> NADPH + 3-oxotetradecanoyl-acp + H+ in the cytosol. (3R)-3-Hydroxytetradecanoyl-[acyl-carrier-protein]:NADP+ (EC 1.1.1.100, 2.3.1.85, 2.3.1.86), encoded by MEint4252_CDS_1373 or MEint4252_CDS_1856 or MEint4252_CDS_1223 or MEint4252_CDS_1220 or MEint4252_CDS_2221 or MEint4252_CDS_2057 or MEint4252_CDS_1868 or MEint4252_CDS_1212 or MEint4252_CDS_2225.
- Malonyl-acyl-carrierprotein- + H+ + Decanoyl-ACP -> ACP + CO2 + 3-oxododecanoyl-acp in the cytosol. Decanoyl-[acyl-carrier protein]:malonyl-[acyl-carrier-protein] (EC 2.3.1.179, 2.3.1.180, 2.3.1.41), encoded by MEint4252_CDS_2300 and MEint4252_CDS_2298.
- D-3-Hydroxydodecanoyl-[acp] + NADP <-> H+ + 3-oxododecanoyl-acp + NADPH in the cytosol. (3R)-3-Hydroxydodecanoyl-[acyl-carrier-protein]:NADP+ oxidoreductase (EC 1.1.1.100, 2.3.1.85, 2.3.1.86), encoded by MEint4252_CDS_1373 or MEint4252_CDS_1856 or MEint4252_CDS_1223 or MEint4252_CDS_1220 or MEint4252_CDS_2221 or MEint4252_CDS_2057 or MEint4252_CDS_1868 or MEint4252_CDS_1212 or MEint4252_CDS_2225.
- Malonyl-acyl-carrierprotein- + H+ + Myristoyl-ACP -> ACP + CO2 + 3-oxohexadecanoyl-acp in the cytosol. Tetradecanoyl-[acyl-carrier protein]:malonyl-[acyl-carrier-protein] (EC 2.3.1.179, 2.3.1.180, 2.3.1.41), encoded by MEint4252_CDS_2300 and MEint4252_CDS_2298.
- R-3-hydroxypalmitoyl-acyl-carrierprotein- + NADP <-> 3-oxohexadecanoyl-acp + H+ + NADPH in the cytosol. (3R)-3-Hydroxypalmitoyl-[acyl-carrier-protein]:NADP+ oxidoreductase (EC 1.1.1.100, 2.3.1.85, 2.3.1.86), encoded by MEint4252_CDS_1373 or MEint4252_CDS_1856 or MEint4252_CDS_1223 or MEint4252_CDS_1220 or MEint4252_CDS_2221 or MEint4252_CDS_2057 or MEint4252_CDS_1868 or MEint4252_CDS_1212 or MEint4252_CDS_2225.
- Malonyl-acyl-carrierprotein- + Octanoyl-ACP + H+ -> 3-oxodecanoyl-acp + ACP + CO2 in the cytosol. Octanoyl-[acyl-carrier protein]:malonyl-[acyl-carrier-protein] (EC 2.3.1.179, 2.3.1.180, 2.3.1.41), encoded by MEint4252_CDS_2300 and MEint4252_CDS_2298.
- (R)-3-Hydroxydecanoyl-[acyl-carrier protein] + NADP <-> 3-oxodecanoyl-acp + H+ + NADPH in the cytosol. (3R)-3-Hydroxydecanoyl-[acyl-carrier-protein]:NADP+ oxidoreductase (EC 1.1.1.100, 2.3.1.85, 2.3.1.86), encoded by MEint4252_CDS_1373 or MEint4252_CDS_1856 or MEint4252_CDS_1223 or MEint4252_CDS_1220 or MEint4252_CDS_2221 or MEint4252_CDS_2057 or MEint4252_CDS_1868 or MEint4252_CDS_1212 or MEint4252_CDS_2225.
- H+ + (2E)-Dodecenoyl-[acp] + NADH -> NAD + Dodecanoyl-ACP in the cytosol. Dodecanoyl-[acyl-carrier protein]:malonyl-CoA (EC 1.3.1.9, 2.3.1.86), encoded by MEint4252_CDS_1213.
- NADH + But-2-enoyl-[acyl-carrier protein] + H+ -> Butyryl-ACP + NAD in the cytosol. Butyryl-[acyl-carrier protein]:malonyl-CoA (EC 1.3.1.9, 2.3.1.86), encoded by MEint4252_CDS_1213.
- NADH + H+ + (2E)-Octenoyl-[acp] -> NAD + Octanoyl-ACP in the cytosol. Octanoyl-[acyl-carrier protein]:malonyl-CoA (EC 1.3.1.9, 2.3.1.86), encoded by MEint4252_CDS_1213.
- NADH + H+ + (2E)-Tetradecenoyl-[acp] -> Myristoyl-ACP + NAD in the cytosol. Tetradecanoyl-[acyl-carrier protein]:malonyl-CoA (EC 1.3.1.9, 2.3.1.86), encoded by MEint4252_CDS_1213.
- NADH + H+ + (2E)-Hexenoyl-[acp] -> Hexanoyl-ACP + NAD in the cytosol. Hexanoyl-[acyl-carrier protein]:malonyl-CoA (EC 1.3.1.9, 2.3.1.86), encoded by MEint4252_CDS_1213.
- ATP + H+ + CoA + Palmitate -> AMP + Palmitoyl-CoA + PPi in the cytosol. Palmitate:CoA ligase (AMP-forming) (EC 6.2.1.3), encoded by MEint4252_CDS_1919 or MEint4252_CDS_2271.
- NADH + H+ + (2E)-Decenoyl-[acp] -> NAD + Decanoyl-ACP in the cytosol. Decanoyl-[acyl-carrier protein]:malonyl-CoA (EC 1.3.1.9, 2.3.1.86), encoded by MEint4252_CDS_1213.

Genes: MEint4252_CDS_1213, MEint4252_CDS_1373, MEint4252_CDS_1856, MEint4252_CDS_1223, MEint4252_CDS_1220, MEint4252_CDS_2221, MEint4252_CDS_2057, MEint4252_CDS_1868, MEint4252_CDS_1212, MEint4252_CDS_2225, MEint4252_CDS_2300, MEint4252_CDS_2298, MEint4252_CDS_2301, MEint4252_CDS_1919, MEint4252_CDS_2271